Metabolic pathways - Labrus mixtus (cuckoo wrasse) (part 7 of 13)
KEGG pathway lmix01100
Organism: Labrus mixtus (cuckoo wrasse) (Eukaryotes > Animals > Fishes > other Teleostei)
The steps and any description are KEGG's general ones. This genome's genes are matched to them by orthology.

Further reactions
  dTDP-glucose <=> dTDP-4-oxo-6-deoxy-D-glucose. dTDP-glucose <=> dTDP-4-oxo-6-deoxy-D-glucose + H2O (R06513, EC 4.2.1.46). Catalysed by dTDP-glucose 4,6-dehydratase: 132959372.
  N-Acetyl-alpha-D-galactosamine 1-phosphate <=> UDP-N-acetyl-D-galactosamine. UTP + N-Acetyl-alpha-D-galactosamine 1-phosphate <=> Diphosphate + UDP-N-acetyl-D-galactosamine (R10183, EC 2.7.7.83). Catalysed by UDP-N-acetylglucosamine/UDP-N-acetylgalactosamine diphosphorylase: uap1, uap1l1.
  Glycerone <=> Glycerone phosphate. ATP + Glycerone <=> ADP + Glycerone phosphate (R01011, EC 2.7.1.29). Catalysed by triose/dihydroxyacetone kinase / FAD-AMP lyase (cyclizing): tkfc (132958979).
  (S)-Malate <=> Pyruvate + CO2. (S)-Malate + NADP+ <=> Pyruvate + CO2 + NADPH + H+ (R00216, EC 1.1.1.40). Catalysed by malate dehydrogenase (oxaloacetate-decarboxylating)(NADP+): me1 (132984380), me3 (132986784).
  Sulfate <=> Adenylyl sulfate. ATP + Sulfate <=> Diphosphate + Adenylyl sulfate (R00529, EC 2.7.7.4). Catalysed by 3'-phosphoadenosine 5'-phosphosulfate synthase: 132975390, papss1 (132990172).
  Adenylyl sulfate <=> 3'-Phosphoadenylyl sulfate. ATP + Adenylyl sulfate <=> ADP + 3'-Phosphoadenylyl sulfate (R00509, EC 2.7.1.25). Catalysed by 3'-phosphoadenosine 5'-phosphosulfate synthase: 132975390, papss1.
  2,5-Dioxopentanoate <=> 2-Oxoglutarate. 2,5-Dioxopentanoate + NADP+ + H2O <=> 2-Oxoglutarate + NADPH + H+ (R00264, EC 1.2.1.3). Catalysed by aldehyde dehydrogenase (NAD+): 132980126, 132980127, 132983287, aldh3a2b, aldh16a1.
  Phenylpyruvate <=> L-Phenylalanine. L-Phenylalanine + 2-Oxoglutarate <=> Phenylpyruvate + L-Glutamate (R00694, EC 2.6.1.1, 2.6.1.5). Catalysed by tyrosine aminotransferase: tat; aspartate aminotransferase, cytoplasmic: got1l1, got1, 132983063; aspartate aminotransferase, mitochondrial: got2b.
  L-Glutamate 5-semialdehyde <=> L-Glutamate. L-Glutamate 5-semialdehyde + NADP+ + H2O <=> L-Glutamate + NADPH + H+ (R13148, EC 1.2.1.88). Catalysed by 1-pyrroline-5-carboxylate dehydrogenase: aldh4a1 (132977208).
  D-Mannose 6-phosphate <=> 3-Deoxy-D-glycero-D-galacto-non-2-ulopyranosonate 9-phosphate. Phosphoenolpyruvate + D-Mannose 6-phosphate + H2O <=> 3-Deoxy-D-glycero-D-galacto-non-2-ulopyranosonate 9-phosphate + Orthophosphate (R11439, EC 2.5.1.132). Catalysed by sialic acid synthase: 132985410, 132985440.
  3-Deoxy-D-glycero-D-galacto-non-2-ulopyranosonate <=> CMP-3-deoxy-D-glycero-D-galacto-non-2-ulopyranosonate. CTP + 3-Deoxy-D-glycero-D-galacto-non-2-ulopyranosonate <=> Diphosphate + CMP-3-deoxy-D-glycero-D-galacto-non-2-ulopyranosonate (R11441, EC 2.7.7.92). Catalysed by N-acylneuraminate/3-deoxy-D-glycero-D-galacto-nononate cytidylyltransferase: cmasa.
  UDP-glucuronate <=> UDP-D-xylose. UDP-glucuronate <=> UDP-D-xylose + CO2 (R01384, EC 4.1.1.35). Catalysed by UDP-glucuronate decarboxylase: uxs1 (132986748).
  N-Acetyl-D-glucosamine <=> N-Acetyl-D-glucosamine 6-phosphate. ATP + N-Acetyl-D-glucosamine <=> ADP + N-Acetyl-D-glucosamine 6-phosphate (R01201, EC 2.7.1.59). Catalysed by N-acetylglucosamine kinase: nagk (132958464).
  L-Ornithine <=> Putrescine. L-Ornithine <=> Putrescine + CO2 (R00670, EC 4.1.1.17). Catalysed by ornithine decarboxylase: 132954536, odc1 (132992777).
  Lc3Cer <=> Paragloboside. UDP-D-galactose + Lc3Cer <=> UDP + Paragloboside (R05977, EC 2.4.1.275, 2.4.1.-). Catalysed by beta-1,4-galactosyltransferase 1: b4galt1l, 132994138, 132994367; beta-1,4-galactosyltransferase 2: b4galt2; beta-1,4-galactosyltransferase 3: si:dkey-199f5.8, b4galt3; beta-1,4-galactosyltransferase 4: b4galt4 (132987828).
  Hexadecanoic acid <=> Palmitoyl-CoA. ATP + Hexadecanoic acid + CoA <=> AMP + Palmitoyl-CoA + Diphosphate (R01280, EC 6.2.1.3). Catalysed by long-chain-fatty-acid---CoA ligase: acsl5 (132955046), acsl2 (132974070), acsl3b (132979093), acsl3a (132979795), 132982347, acsl4a (132982441), acsl6 (132988020), acsl1a (132990555); long-chain-fatty-acid---CoA ligase: acsbg2 (132968040), 132974407.
  Ubiquinone + NADH + H+ => Ubiquinol + NAD+. Ubiquinone + NADH + H+ + 4 H+ <=> Ubiquinol + NAD+ + 4 H+ (R11945, EC 7.1.1.2). Catalysed by NADH-ubiquinone oxidoreductase chain 1: 132960641; NADH-ubiquinone oxidoreductase chain 4: 132960636; NADH dehydrogenase (ubiquinone) Fe-S protein 1: 132959480, 132987446; NADH dehydrogenase (ubiquinone) Fe-S protein 2: ndufs2 (132958385); NADH dehydrogenase (ubiquinone) Fe-S protein 3: 132956554, 132964700, 132965592, 132967219, 132967821, ndufs3 (132987181); NADH dehydrogenase (ubiquinone) Fe-S protein 7: ndufs7 (132966980); NADH dehydrogenase (ubiquinone) Fe-S protein 8: ndufs8b (132981900), ndufs8a (132986807); NADH dehydrogenase (ubiquinone) flavoprotein 1: 132983872, ndufv1 (132990827); NADH dehydrogenase (ubiquinone) flavoprotein 2: ndufv2 (132979414).
  Ubiquinone + Succinate <=> Ubiquinol + Fumarate (R13223, EC 1.3.5.1). Catalysed by succinate dehydrogenase (ubiquinone) flavoprotein subunit: sdha; succinate dehydrogenase (ubiquinone) iron-sulfur subunit: sdhb, 132989738.
  D-Ribose 5-phosphate <=> 5-Phospho-alpha-D-ribose 1-diphosphate. ATP + D-Ribose 5-phosphate <=> AMP + 5-Phospho-alpha-D-ribose 1-diphosphate (R01049, EC 2.7.6.1). Catalysed by ribose-phosphate pyrophosphokinase: 132959505, prps1b (132981739).
  (Glc)3 (GlcNAc)2 (Man)9 (PP-Dol)1 + Protein asparagine <=> Dolichyl diphosphate + (Glc)3 (GlcNAc)2 (Man)9 (Asn)1. Protein asparagine + G00008 <=> Dolichyl diphosphate + G00009 (R05976, EC 2.4.99.18). Catalysed by dolichyl-diphosphooligosaccharide---protein glycosyltransferase subunit 4: ost4 (132985229); dolichyl-diphosphooligosaccharide---protein glycosyltransferase: 132983322, stt3a (132988505), 132990597; dolichyl-diphosphooligosaccharide---protein glycosyltransferase subunit 1 (ribophorin I): rpn1 (132977631); dolichyl-diphosphooligosaccharide---protein glycosyltransferase subunit 2 (ribophorin II): rpn2 (132977041); dolichyl-diphosphooligosaccharide---protein glycosyltransferase subunit DAD1/OST2: dad1 (132978717); dolichyl-diphosphooligosaccharide---protein glycosyltransferase subunit DDOST/WBP1: ddost (132989452).
  ADP + Orthophosphate <=> ATP + H2O. ATP + H2O <=> ADP + Orthophosphate (R00086, EC 3.6.1.15, 3.6.1.5, 3.6.1.-). Catalysed by adenosinetriphosphatase: 132973817, entpd2b (132992097); apyrase: entpd1 (132955714), entpd3 (132984274); nucleoside-triphosphatase: ntpcr (132975825).
  Malonyl-[acyl-carrier protein] + Hexadecanoyl-[acp] <=> 3-Oxostearoyl-[acp]. Hexadecanoyl-[acp] + Malonyl-[acyl-carrier protein] <=> 3-Oxostearoyl-[acp] + Acyl-carrier protein + CO2 (R07762, EC 2.3.1.179, 2.3.1.199). Catalysed by 3-oxoacyl-[acyl-carrier-protein] synthase II: oxsm; elongation of very long chain fatty acids protein 6: 132955163, 132975713, elovl6 (132981616).
  Octanoyl-[acp] <=> Octanoic acid. Octanoyl-[acp] + H2O <=> Acyl-carrier protein + Octanoic acid (R08157, EC 3.1.2.21). Catalysed by medium-chain acyl-[acyl-carrier-protein] hydrolase: olah.
  Decanoyl-[acp] <=> Decanoic acid. Decanoyl-[acp] + H2O <=> Acyl-carrier protein + Decanoic acid (R08158, EC 3.1.2.21). Catalysed by medium-chain acyl-[acyl-carrier-protein] hydrolase: olah.
  Tetradecanoyl-[acp] <=> Tetradecanoic acid. Tetradecanoyl-[acp] + H2O <=> Acyl-carrier protein + Tetradecanoic acid (R08159, EC 3.1.2.14). Catalysed by fatty acid synthase, animal type: fasn.
  Hexadecanoyl-[acp] <=> Hexadecanoic acid. Hexadecanoyl-[acp] + H2O <=> Acyl-carrier protein + Hexadecanoic acid (R01706, EC 2.3.1.85). Catalysed by fatty acid synthase, animal type: fasn.
  Hexadecanoic acid <=> Palmitoyl-CoA. Palmitoyl-CoA + H2O <=> CoA + Hexadecanoic acid (R01274, EC 3.1.2.2, 3.1.2.22). Catalysed by acyl-coenzyme A thioesterase 1/2/4: 132972962, 132974399, 132979525, 132979526, acot20 (132984786); palmitoyl-protein thioesterase: 132983611, ppt1 (132990689), ppt2b (132991624); acyl-coenzyme A thioesterase 7: acot7 (132989488).
  Palmitoyl-CoA + Retinol <=> CoA + Retinyl palmitate (R02367, EC 2.3.1.76). Catalysed by diacylglycerol O-acyltransferase 1: 132973095, dgat1b, dgat1a.
  Links Retinyl palmitate and Hexadecanoic acid + Retinol. Retinyl palmitate + H2O <=> Retinol + Hexadecanoic acid (R02368, EC 3.1.1.-). Catalysed by patatin-like phospholipase domain-containing protein 4: pnpla4 (132959686).
  Retinol <=> Retinal. Retinol + NAD+ <=> Retinal + NADH + H+ (R02124, EC 1.1.1.1, 1.1.1.105). Catalysed by S-(hydroxymethyl)glutathione dehydrogenase / alcohol dehydrogenase: 132981642, adh5 (132981643), 132992950, 132993701, 132993702; all-trans-retinol dehydrogenase (NAD+): 132978695; dehydrogenase/reductase SDR family member 7C: dhrs7cb (132955058), 132995555.
  Retinal <=> beta-Carotene. beta-Carotene + Oxygen <=> 2 Retinal (R00032, EC 1.13.11.63). Catalysed by beta-carotene 15,15'-dioxygenase: bco1l (132959462), bco1 (132993939).
  Retinal <=> Retinoate. Retinal + NAD+ + H2O <=> Retinoate + NADH + H+ (R02123, EC 1.2.1.36). Catalysed by retinal dehydrogenase: 132974004, aldh1a2 (132974462), aldh1a3 (132977849).
  Retinoate <=> all-trans-4-Hydroxyretinoic acid. Retinoate + [Reduced NADPH---hemoprotein reductase] + Oxygen <=> all-trans-4-Hydroxyretinoic acid + [Oxidized NADPH---hemoprotein reductase] + H2O (R08392, EC 1.14.14.1, 1.14.14.-). Catalysed by cytochrome P450 family 3 subfamily A: 132975546, 132975547, 132975549, 132975550, 132988237, 132988257, 132989299; cytochrome P450 family 26 subfamily A: cyp26a1 (132955332); cytochrome P450 family 26 subfamily B: cyp26b1 (132958229); cytochrome P450 family 26 subfamily C: cyp26c1 (132975668).
  Retinal <=> Retinoate. Retinal + Oxygen + H2O <=> Retinoate + Hydrogen peroxide (R02125, EC 1.2.3.1). Catalysed by aldehyde oxidase: aox6 (132959664).
  Links Retinol and Retinyl ester. Acyl-CoA + Retinol <=> CoA + Retinyl ester (R02366, EC 2.3.1.76). Catalysed by diacylglycerol O-acyltransferase 1: 132973095, dgat1b, dgat1a.
  Links Retinyl ester and 11-cis-Retinol. Retinyl ester + H2O <=> 11-cis-Retinol + Fatty acid (R08388, EC 3.1.1.64). Catalysed by retinoid isomerohydrolase / lutein isomerase: 132969041, rpe65a (132979225).
  11-cis-Retinol <=> 11-cis-Retinyl palmitate. Palmitoyl-CoA + 11-cis-Retinol <=> CoA + 11-cis-Retinyl palmitate (R08381, EC 2.3.1.76). Catalysed by diacylglycerol O-acyltransferase 1: 132973095, dgat1b, dgat1a.
  11-cis-Retinol <=> 11-cis-Retinyl palmitate. Palmitoylphosphatidylcholine + 11-cis-Retinol <=> 11-cis-Retinyl palmitate + 2-Acyl-sn-glycero-3-phosphocholine (R08389, EC 2.3.1.135). Catalysed by phosphatidylcholine-retinol O-acyltransferase: 132958867, 132958868, lrata (132988739), si:dkey-30k22.5 (132988750).
  Retinol <=> Retinal. Retinol + NADP+ <=> Retinal + NADPH + H+ (R08379, EC 1.1.1.300, 1.1.1.-). Catalysed by short-chain dehydrogenase/reductase 3: dhrs3b (132976914); dehydrogenase/reductase SDR family member 4: dhrs4 (132958092); retinol dehydrogenase 8: zmp:0000001048 (132954703), zgc:109982 (132958091), 132987964, rdh8a (132995702); retinol dehydrogenase 10: 132977393, rdh20 (132977999), rdh10a (132994128); retinol dehydrogenase 12: 132972410, si:ch211-107o10.3 (132975722), 132983207, 132983214, rdh12 (132993685), zgc:112332 (132993966), rdh12l (132994261), si:dkey-73n8.3 (132994412); retinol dehydrogenase 13: 132955433.
  Links Retinol and Retinyl ester. Phosphatidylcholine + Retinol <=> 2-Acyl-sn-glycero-3-phosphocholine + Retinyl ester (R08387, EC 2.3.1.135). Catalysed by phosphatidylcholine-retinol O-acyltransferase: 132958867, 132958868, lrata, si:dkey-30k22.5.
  CoA <=> Acyl-carrier protein. CoA + Apo-[acyl-carrier protein] <=> Adenosine 3',5'-bisphosphate + Acyl-carrier protein (R01625, EC 2.7.8.-). Catalysed by 4'-phosphopantetheinyl transferase: aasdhppt (132980326).
  Pantetheine 4'-phosphate <=> Dephospho-CoA. Dephospho-CoA + H2O <=> Pantetheine 4'-phosphate + AMP (R03036, EC 3.6.1.9). Catalysed by ectonucleotide pyrophosphatase/phosphodiesterase family member 1/3: enpp1 (132984849), 132991392.
  Acetyl-CoA <=> Malonyl-CoA. Malonyl-CoA <=> Acetyl-CoA + CO2 (R00233, EC 4.1.1.9). Catalysed by malonyl-CoA decarboxylase: mlycd (132973327).
  Malonyl-CoA <=> Very-long-chain 3-oxoacyl-CoA. Very-long-chain acyl-CoA + Malonyl-CoA <=> Very-long-chain 3-oxoacyl-CoA + CO2 + CoA (R10825, EC 2.3.1.199). Catalysed by elongation of very long chain fatty acids protein 6: 132955163, 132975713, elovl6; elongation of very long chain fatty acids protein 5: elovl5 (132975221); elongation of very long chain fatty acids protein 1: elovl1b (132960643), elovl1a (132979152); elongation of very long chain fatty acids protein 4: elovl8b (132960926), elovl8a (132978703), elovl4a (132984290), 132985090; elongation of very long chain fatty acids protein 7: elovl7a (132974617).
  Acetoacetyl-CoA <=> Acetoacetate. Succinyl-CoA + Acetoacetate <=> Succinate + Acetoacetyl-CoA (R00410, EC 2.8.3.5). Catalysed by 3-oxoacid CoA-transferase: oxct1a (132974597).
  Acetoacetyl-CoA <=> Acetoacetate. ATP + Acetoacetate + CoA <=> AMP + Diphosphate + Acetoacetyl-CoA (R01357, EC 6.2.1.16). Catalysed by acetoacetyl-CoA synthetase: aacs (132974421).
  Cholesterol <=> Cholesterol sulfate. Cholesterol + Sulfate <=> Cholesterol sulfate + H2O (R08941, EC 3.1.6.2). Catalysed by steryl-sulfatase: sts (132959619).
  Cholesterol <=> Cholesterol sulfate. Cholesterol + 3'-Phosphoadenylyl sulfate <=> Cholesterol sulfate + Adenosine 3',5'-bisphosphate (R08977, EC 2.8.2.2). Catalysed by alcohol sulfotransferase: sult2st2 (132955041), 132984307.
  Cholesterol <=> 7-Dehydrocholesterol. Cholesterol + Oxygen + NADH + H+ <=> 7-Dehydrocholesterol + NAD+ + 2 H2O (R11007, EC 1.14.19.21). Catalysed by cholesterol 7-desaturase: zgc:92275 (132992475).
  Cholesterol <=> 7-Dehydrocholesterol. Cholesterol + Oxygen + NADPH + H+ <=> 7-Dehydrocholesterol + NADP+ + 2 H2O (R11008, EC 1.14.19.21). Catalysed by cholesterol 7-desaturase: zgc:92275.
  3alpha,7alpha-Dihydroxy-5beta-cholestane <=> 3alpha,7alpha,12alpha-Trihydroxy-5beta-cholestane. 3alpha,7alpha-Dihydroxy-5beta-cholestane + [Reduced NADPH---hemoprotein reductase] + Oxygen <=> 3alpha,7alpha,12alpha-Trihydroxy-5beta-cholestane + [Oxidized NADPH---hemoprotein reductase] + H2O (R07204, EC 1.14.14.139). Catalysed by sterol 12-alpha-hydroxylase: 132979262.
  Episterol <=> 5,7,24(28)-Ergostatrienol. Episterol + 2 Ferrocytochrome b5 + Oxygen + 2 H+ <=> 5,7,24(28)-Ergostatrienol + 2 Ferricytochrome b5 + 2 H2O (R07505). Catalysed by Delta7-sterol 5-desaturase: 132973344, 132988810.
  24-Methylenecholesterol <=> 24-epi-Campesterol. 24-Methylenecholesterol + NADPH + H+ <=> 24-epi-Campesterol + NADP+ (R11096, EC 1.3.1.-). Catalysed by Delta24-sterol reductase: dhcr24.
  Carnosine <=> beta-Alanyl-N(pi)-methyl-L-histidine. S-Adenosyl-L-methionine + Carnosine <=> S-Adenosyl-L-homocysteine + beta-Alanyl-N(pi)-methyl-L-histidine (R02144, EC 2.1.1.22). Catalysed by carnosine N-methyltransferase: carnmt1 (132973996).
  beta-Alanine <=> Carnosine. Carnosine + H2O <=> beta-Alanine + L-Histidine (R01166, EC 3.4.13.18). Catalysed by cytosolic nonspecific dipeptidase: cndp2 (132990916).
  3-Oxopropanoate <=> beta-Alanine. beta-Alanine + 2-Oxoglutarate <=> 3-Oxopropanoate + L-Glutamate (R00908, EC 2.6.1.19). Catalysed by 4-aminobutyrate aminotransferase / (S)-3-amino-2-methylpropionate transaminase: abat.
  Propanoyl-CoA <=> (S)-Methylmalonyl-CoA. (S)-Methylmalonyl-CoA <=> Propanoyl-CoA + CO2 (R00923, EC 4.1.1.-). Catalysed by ethylmalonyl-CoA/methylmalonyl-CoA decarboxylase: echdc1 (132984292).
  Methylmalonate <=> (R)-Methylmalonyl-CoA. Methylmalonate + CoA + ATP <=> (R)-Methylmalonyl-CoA + AMP + Diphosphate (R03383, EC 6.2.1.-). Catalysed by malonyl-CoA/methylmalonyl-CoA synthetase: acsf3 (132973217).
  Propanoyl-CoA <=> 2-Methylacetoacetyl-CoA. Propanoyl-CoA + Acetyl-CoA <=> CoA + 2-Methylacetoacetyl-CoA (R00927, EC 2.3.1.16). Catalysed by acetyl-CoA acyltransferase 2: acaa2; acetyl-CoA acyltransferase: hadhb; acetyl-CoA acyltransferase 1: acaa1.
  Propanoyl-CoA <=> Enzyme N6-(S-propyldihydrolipoyl)lysine. Propanoyl-CoA + Enzyme N6-(dihydrolipoyl)lysine <=> CoA + Enzyme N6-(S-propyldihydrolipoyl)lysine (R10998, EC 2.3.1.168). Catalysed by 2-oxoisovalerate dehydrogenase E2 component (dihydrolipoyl transacylase): dbt.
  2,5-Dichloro-4-oxohex-2-enedioate <=> 2,5-Dichloro-carboxymethylenebut-2-en-4-olide. 2,5-Dichloro-carboxymethylenebut-2-en-4-olide + H2O <=> 2,5-Dichloro-4-oxohex-2-enedioate (R06835, EC 3.1.1.45). Catalysed by carboxymethylenebutenolidase: cmbl (132994441).
  L-Glutamate <=> L-Glutamine. L-Glutamine + H2O <=> L-Glutamate + Ammonia (R00256, EC 3.5.1.2, 6.3.5.5). Catalysed by glutaminase: 132959668, glsl (132972992), gls2b (132978202), glsb (132987084), 132989767; carbamoyl-phosphate synthase / aspartate carbamoyltransferase / dihydroorotase: cad.
  2-Oxoglutaramate <=> 2-Oxoglutarate. 2-Oxoglutaramate + H2O <=> 2-Oxoglutarate + Ammonia (R00269, EC 3.5.1.3). Catalysed by omega-amidase: nit2 (132956709).
  L-Glutamate <=> (S)-1-Pyrroline-5-carboxylate. (S)-1-Pyrroline-5-carboxylate + NAD+ + 2 H2O <=> L-Glutamate + NADH + H+ (R00707, EC 1.2.1.88). Catalysed by 1-pyrroline-5-carboxylate dehydrogenase: aldh4a1.
  2-Oxoglutarate <=> L-Glutamate. L-Glutamate + NAD+ + H2O <=> 2-Oxoglutarate + Ammonia + NADH + H+ (R00243, EC 1.4.1.3). Catalysed by glutamate dehydrogenase (NAD(P)+): glud1b, glud1a.
  Glycine + 2-Oxoglutarate <=> Glyoxylate + L-Glutamate. Glycine + H2O + Oxygen <=> Glyoxylate + Ammonia + Hydrogen peroxide (R00366, EC 1.4.3.3). Catalysed by D-amino-acid oxidase: 132974858.
  Glyoxylate <=> Glycolate. Glycolate + NADP+ <=> Glyoxylate + NADPH + H+ (R00465, EC 1.1.1.79). Catalysed by glyoxylate/hydroxypyruvate reductase: grhpra, grhprb.
  Glyoxylate <=> (4R)-4-Hydroxy-2-oxoglutarate. (4R)-4-Hydroxy-2-oxoglutarate <=> Pyruvate + Glyoxylate (R00471, EC 4.1.3.16). Catalysed by 4-hydroxy-2-oxoglutarate aldolase: hoga1 (132983125).
  (4R)-4-Hydroxy-2-oxoglutarate <=> L-erythro-4-Hydroxyglutamate. L-erythro-4-Hydroxyglutamate + 2-Oxoglutarate <=> (4R)-4-Hydroxy-2-oxoglutarate + L-Glutamate (R05052, EC 2.6.1.1). Catalysed by aspartate aminotransferase, cytoplasmic: got1l1, got1, 132983063; aspartate aminotransferase, mitochondrial: got2b.
  L-erythro-4-Hydroxyglutamate <=> L-1-Pyrroline-3-hydroxy-5-carboxylate. L-1-Pyrroline-3-hydroxy-5-carboxylate + NAD+ + 2 H2O <=> L-erythro-4-Hydroxyglutamate + NADH + H+ (R04444, EC 1.2.1.88). Catalysed by 1-pyrroline-5-carboxylate dehydrogenase: aldh4a1.
  L-erythro-4-Hydroxyglutamate <=> L-1-Pyrroline-3-hydroxy-5-carboxylate. L-1-Pyrroline-3-hydroxy-5-carboxylate + NADP+ + 2 H2O <=> L-erythro-4-Hydroxyglutamate + NADPH + H+ (R04445, EC 1.2.1.88). Catalysed by 1-pyrroline-5-carboxylate dehydrogenase: aldh4a1.
  L-erythro-4-Hydroxyglutamate <=> L-4-Hydroxyglutamate semialdehyde. L-erythro-4-Hydroxyglutamate + NADH + H+ <=> L-4-Hydroxyglutamate semialdehyde + NAD+ + H2O (R05051, EC 1.2.1.88). Catalysed by 1-pyrroline-5-carboxylate dehydrogenase: aldh4a1.
  L-Serine + Glyoxylate <=> Glycine + Hydroxypyruvate. L-Serine + Pyruvate <=> Hydroxypyruvate + L-Alanine (R00585, EC 2.6.1.51). Catalysed by alanine-glyoxylate transaminase / serine-glyoxylate transaminase / serine-pyruvate transaminase: agxta, agxtb.
  Pyridoxine <=> Pyridoxine phosphate. ATP + Pyridoxine <=> ADP + Pyridoxine phosphate (R01909, EC 2.7.1.35). Catalysed by pyridoxine kinase: pdxkb (132975640), 132987228.
  Pyridoxine <=> Pyridoxine phosphate. Pyridoxine + Orthophosphate <=> Pyridoxine phosphate + H2O (R01911, EC 3.1.3.74). Catalysed by pyridoxal phosphatase: pdxp (132974541); pyridoxal phosphate phosphatase PHOSPHO2: phospho2 (132977721).
  Hydroxypyruvate <=> 2-Hydroxy-3-oxopropanoate (R01394, EC 5.3.1.22). Catalysed by hydroxypyruvate isomerase: hyi (132958547).
  Glycine <=> L-2-Amino-3-oxobutanoic acid. Acetyl-CoA + Glycine <=> CoA + L-2-Amino-3-oxobutanoic acid (R00371, EC 2.3.1.29). Catalysed by glycine C-acetyltransferase: gcat (132954138).
  Glycine <=> L-Threonine. L-Threonine <=> Glycine + Acetaldehyde (R00751, EC 4.1.2.48). Catalysed by threonine aldolase: tha1 (132956011).
  L-Threonine <=> L-2-Amino-3-oxobutanoic acid. L-Threonine + NAD+ <=> L-2-Amino-3-oxobutanoic acid + NADH + H+ (R01465, EC 1.1.1.103). Catalysed by threonine 3-dehydrogenase: tdh (132985050), tdh2 (132993388).
  L-Aspartate <=> N-Acetyl-L-aspartate. Acetyl-CoA + L-Aspartate <=> CoA + N-Acetyl-L-aspartate (R00487, EC 2.3.1.17). Catalysed by aspartate N-acetyltransferase: 132954394, aspnat (132958279).
  L-Aspartate <=> N-Acetyl-L-aspartate. N-Acetyl-L-aspartate + H2O <=> Acetate + L-Aspartate (R00488, EC 3.5.1.15). Catalysed by aspartoacylase: aspa (132988341).
  D-Aspartate <=> Oxaloacetate. D-Aspartate + H2O + Oxygen <=> Oxaloacetate + Ammonia + Hydrogen peroxide (R00359, EC 1.4.3.1). Catalysed by D-aspartate oxidase: ddo (132993824).
  Acetate <=> Acetyl adenylate. ATP + Acetate <=> Diphosphate + Acetyl adenylate (R00316, EC 6.2.1.1). Catalysed by acetyl-CoA synthetase: acss1, acss2l, 132985020, 132990183.
  Acetyl adenylate <=> Acetyl-CoA. Acetyl adenylate + CoA <=> AMP + Acetyl-CoA (R00236, EC 6.2.1.1). Catalysed by acetyl-CoA synthetase: acss1, acss2l, 132985020, 132990183.
  Acetaldehyde <=> Acetate. Acetaldehyde + NAD+ + H2O <=> Acetate + NADH + H+ (R00710, EC 1.2.1.3). Catalysed by aldehyde dehydrogenase (NAD+): 132980126, 132980127, 132983287, aldh3a2b, aldh16a1; aldehyde dehydrogenase family 9 member A1: aldh9a1a.1, aldh9a1b; aldehyde dehydrogenase family 7 member A1: aldh7a1.
  Acetaldehyde <=> Acetate. Acetaldehyde + NADP+ + H2O <=> Acetate + NADPH + H+ (R00711, EC 1.2.1.5). Catalysed by aldehyde dehydrogenase (NAD(P)+): aldh3b1, aldh3b4.
  Pyruvate <=> (R)-Lactate. (R)-Lactate + 2 Ferricytochrome c <=> Pyruvate + 2 Ferrocytochrome c + 2 H+ (R00197, EC 1.1.2.4). Catalysed by D-lactate dehydrogenase (cytochrome): ldhd (132973082).
  Acetyl phosphate <=> Acetate. Acetyl phosphate + H2O <=> Acetate + Orthophosphate (R00317, EC 3.6.1.7). Catalysed by acylphosphatase: 132954938, 132975690.
  Pyruvate <=> Acetyl-CoA. Pyruvate + CoA + NAD+ <=> Acetyl-CoA + CO2 + NADH + H+ (R00209, EC 1.2.1.104). Catalysed by pyruvate dehydrogenase E1 component subunit alpha: pdha1a (132987841), pdha1b (132994041); pyruvate dehydrogenase E1 component subunit beta: pdhb (132976983); dihydrolipoyl dehydrogenase: dldh; pyruvate dehydrogenase E2 component (dihydrolipoyllysine-residue acetyltransferase): dlat (132987874).
  Pyruvate <=> (S)-Lactate. (S)-Lactate + NAD+ <=> Pyruvate + NADH + H+ (R00703, EC 1.1.1.27). Catalysed by L-lactate dehydrogenase: ldhba (132956480), ldhbb (132972718), ldha (132973214).
  Pyruvate <=> L-Cysteine. L-Cysteine + H2O <=> Hydrogen sulfide + Pyruvate + Ammonia (R00782, EC 4.4.1.1, 4.4.1.13). Catalysed by kynurenine---oxoglutarate transaminase / cysteine-S-conjugate beta-lyase / glutamine---phenylpyruvate transaminase: 132957769, 132992328; cystathionine gamma-lyase: 132965457.
  L-Cystine <=> Thiocysteine. L-Cystine + H2O <=> Pyruvate + Ammonia + Thiocysteine (R02408, EC 4.4.1.1, 4.4.1.13). Catalysed by kynurenine---oxoglutarate transaminase / cysteine-S-conjugate beta-lyase / glutamine---phenylpyruvate transaminase: 132957769, 132992328; cystathionine gamma-lyase: 132965457.
  L-Cysteate <=> 3-Sulfopyruvate. L-Cysteate + 2-Oxoglutarate <=> 3-Sulfopyruvate + L-Glutamate (R02433, EC 2.6.1.1). Catalysed by aspartate aminotransferase, cytoplasmic: got1l1, got1, 132983063; aspartate aminotransferase, mitochondrial: got2b.
  Pyruvate <=> Mercaptopyruvate. Mercaptopyruvate + Thioredoxin <=> Hydrogen sulfide + Pyruvate + Thioredoxin disulfide (R03105, EC 2.8.1.2). Catalysed by thiosulfate/3-mercaptopyruvate sulfurtransferase: 132954043, mpst (132954044), 132987206.
  Mercaptopyruvate <=> L-Cysteine. L-Cysteine + 2-Oxoglutarate <=> Mercaptopyruvate + L-Glutamate (R00895, EC 2.6.1.3). Catalysed by cysteine transaminase: zgc:110843 (132982387).
  3-Sulfinylpyruvate <=> 3-Sulfino-L-alanine. 3-Sulfino-L-alanine + 2-Oxoglutarate <=> 3-Sulfinylpyruvate + L-Glutamate (R02619, EC 2.6.1.1). Catalysed by aspartate aminotransferase, cytoplasmic: got1l1, got1, 132983063; aspartate aminotransferase, mitochondrial: got2b.
  3-Sulfino-L-alanine <=> L-Cysteine. L-Cysteine + Oxygen <=> 3-Sulfino-L-alanine (R00893, EC 1.13.11.20). Catalysed by cysteine dioxygenase: cdo1 (132974549).
  L-Cysteine + [Enzyme]-cysteine <=> [Enzyme]-S-sulfanylcysteine. [Enzyme]-cysteine + L-Cysteine <=> [Enzyme]-S-sulfanylcysteine + L-Alanine (R07460, EC 2.8.1.7). Catalysed by cysteine desulfurase: nfs1 (132976937).
  3-Sulfino-L-alanine <=> Hypotaurine. 3-Sulfino-L-alanine <=> Hypotaurine + CO2 (R02466, EC 4.1.1.15). Catalysed by glutamate decarboxylase: gad3, 132978800, 132987395, gad2.
  Taurine <=> L-Cysteate. L-Cysteate <=> Taurine + CO2 (R01682, EC 4.1.1.15). Catalysed by glutamate decarboxylase: gad3, 132978800, 132987395, gad2.
  Hypotaurine <=> Taurine. Hypotaurine + NADPH + H+ + Oxygen <=> Taurine + NADP+ + H2O (R12959, EC 1.8.1.-). Catalysed by dimethylaniline monooxygenase (N-oxide forming) / hypotaurine monooxygenase: 132959131, fmo5 (132959185), 132959201, 132959217, 132959243.
  Mercaptopyruvate <=> L-Cysteine. L-Cysteine + 2-Oxoglutarate <=> Mercaptopyruvate + Glutamate (R00896, EC 2.6.1.1). Catalysed by aspartate aminotransferase, cytoplasmic: got1l1, got1, 132983063; aspartate aminotransferase, mitochondrial: got2b.
  Phosphoenolpyruvate <=> Pyruvate. Nucleoside triphosphate + Pyruvate <=> NDP + Phosphoenolpyruvate (R02320, EC 2.7.1.40). Catalysed by pyruvate kinase: pkmb, pkma, pklr.
  Oxaloacetate <=> L-Aspartate. L-Aspartate + H2O + Oxygen <=> Oxaloacetate + Ammonia + Hydrogen peroxide (R00357, EC 1.4.3.2). Catalysed by L-amino-acid oxidase: 132978274, il4i1.
  2-Oxoglutarate <=> Succinyl-CoA. 2-Oxoglutarate + CoA + NAD+ <=> Succinyl-CoA + CO2 + NADH + H+ (R08549, EC 1.2.1.105). Catalysed by 2-oxoglutarate dehydrogenase E1 component: ogdha, ogdhl, ogdhb; dihydrolipoyl dehydrogenase: dldh; 2-oxoglutarate dehydrogenase E2 component (dihydrolipoamide succinyltransferase): 132985016, dlst.
  D-Glutamate <=> D-Glutamine. D-Glutamine + H2O <=> D-Glutamate + Ammonia (R01579, EC 3.5.1.2). Catalysed by glutaminase: 132959668, glsl, gls2b, glsb, 132989767.
  D-Glutamate <=> 5-Oxo-D-proline. D-Glutamate <=> 5-Oxo-D-proline + H2O (R01583, EC 4.2.1.48). Catalysed by D-glutamate cyclase: dglucy (132993072).
  trans,trans-Farnesyl diphosphate <=> Squalene. 2 trans,trans-Farnesyl diphosphate + NADPH + H+ <=> Squalene + 2 Diphosphate + NADP+ (R06223, EC 2.5.1.21). Catalysed by farnesyl-diphosphate farnesyltransferase: fdft1.
  Lanosterol <=> 4,4-Dimethyl-5alpha-cholesta-8,14,24-trien-3beta-ol. Lanosterol + 6 Reduced ferredoxin + 6 H+ + 3 Oxygen <=> 4,4-Dimethyl-5alpha-cholesta-8,14,24-trien-3beta-ol + Formate + 6 Oxidized ferredoxin + 4 H2O (R12323, EC 1.14.15.36). Catalysed by sterol 14alpha-demethylase: cyp51a1.
  Zymosterol <=> 5alpha-Cholesta-7,24-dien-3beta-ol (R04804, EC 5.3.3.5). Catalysed by cholestenol Delta-isomerase: ebp.
  Desmosterol <=> Cholesterol. Cholesterol + NADP+ <=> Desmosterol + H+ + NADPH (R01457, EC 1.3.1.72). Catalysed by Delta24-sterol reductase: dhcr24.
  7-Dehydrodesmosterol <=> 7-Dehydrocholesterol. 7-Dehydrodesmosterol + NADPH + H+ <=> 7-Dehydrocholesterol + NADP+ (R07507, EC 1.3.1.72). Catalysed by Delta24-sterol reductase: dhcr24.
  Lathosterol <=> 5alpha-Cholesta-7,24-dien-3beta-ol. Lathosterol + NADP+ <=> 5alpha-Cholesta-7,24-dien-3beta-ol + NADPH + H+ (R05703, EC 1.3.1.72). Catalysed by Delta24-sterol reductase: dhcr24.
  2-Methylpropanoyl-CoA <=> 2-Methylprop-2-enoyl-CoA. 2-Methylpropanoyl-CoA + Acceptor <=> 2-Methylprop-2-enoyl-CoA + Reduced acceptor (R02661, EC 1.3.8.1, 1.3.8.5, 1.3.8.7, 1.3.99.-). Catalysed by butyryl-CoA dehydrogenase: acads; acyl-CoA dehydrogenase: acadm; short-chain 2-methylacyl-CoA dehydrogenase: acadsb; isobutyryl-CoA dehydrogenase: acad8 (132980526).
  2-Methylprop-2-enoyl-CoA <=> (S)-3-Hydroxyisobutyryl-CoA. 2-Methylprop-2-enoyl-CoA + H2O <=> (S)-3-Hydroxyisobutyryl-CoA (R04224, EC 4.2.1.17). Catalysed by enoyl-CoA hydratase: echs1; enoyl-CoA hydratase / 3-hydroxyacyl-CoA dehydrogenase / 3,2-trans-enoyl-CoA isomerase: ehhadh; enoyl-CoA hydratase / long-chain 3-hydroxyacyl-CoA dehydrogenase: hadhaa, hadhab.
  (S)-3-Hydroxyisobutyryl-CoA <=> (S)-3-Hydroxyisobutyrate. (S)-3-Hydroxyisobutyryl-CoA + H2O <=> CoA + (S)-3-Hydroxyisobutyrate (R05064, EC 3.1.2.4). Catalysed by 3-hydroxyisobutyryl-CoA hydrolase: hibch.
  (S)-3-Hydroxyisobutyrate <=> (S)-Methylmalonate semialdehyde. (S)-3-Hydroxyisobutyrate + NAD+ <=> (S)-Methylmalonate semialdehyde + NADH + H+ (R05066, EC 1.1.1.31). Catalysed by 3-hydroxyisobutyrate dehydrogenase: hibadhb (132984114), hibadha (132990919).
  (S)-Methylmalonate semialdehyde <=> Propanoyl-CoA. (S)-Methylmalonate semialdehyde + CoA + NAD+ <=> Propanoyl-CoA + CO2 + NADH + H+ (R00935, EC 1.2.1.27). Catalysed by malonate-semialdehyde dehydrogenase (acetylating) / methylmalonate-semialdehyde dehydrogenase: 132985180, aldh6a1.
  (S)-Methylmalonate semialdehyde <=> Methylmalonate. (S)-Methylmalonate semialdehyde + NAD+ + H2O <=> Methylmalonate + NADH + H+ (R03869, EC 1.2.1.3). Catalysed by aldehyde dehydrogenase (NAD+): 132980126, 132980127, 132983287, aldh3a2b, aldh16a1; aldehyde dehydrogenase family 9 member A1: aldh9a1a.1, aldh9a1b; aldehyde dehydrogenase family 7 member A1: aldh7a1.
  (S)-Methylmalonate semialdehyde <=> Methylmalonate. Methylmalonate + Hydrogen peroxide <=> (S)-Methylmalonate semialdehyde + Oxygen + H2O (R03871, EC 1.2.3.1). Catalysed by aldehyde oxidase: aox6.
  (S)-Methylmalonate semialdehyde <=> L-3-Aminoisobutanoate. L-3-Aminoisobutanoate + 2-Oxoglutarate <=> (S)-Methylmalonate semialdehyde + L-Glutamate (R04188, EC 2.6.1.22). Catalysed by 4-aminobutyrate aminotransferase / (S)-3-amino-2-methylpropionate transaminase: abat.
  2-Methylpropanoyl-CoA <=> [Dihydrolipoyllysine-residue (2-methylpropanoyl)transferase] S-(2-methylpropanoyl)dihydrolipoyllysine. 2-Methylpropanoyl-CoA + Enzyme N6-(dihydrolipoyl)lysine <=> CoA + [Dihydrolipoyllysine-residue (2-methylpropanoyl)transferase] S-(2-methylpropanoyl)dihydrolipoyllysine (R02662, EC 2.3.1.168). Catalysed by 2-oxoisovalerate dehydrogenase E2 component (dihydrolipoyl transacylase): dbt.
